Glycine and Serine Metabolism in Pseudomonas aeruginosa PAO1
Subsystem of Integrated_model_2008_MOPS_glycerol_lb1000_GPR_C0063_bio037 (medeirosfilho1/Integration-paeruginosa), a genome-scale metabolic model of Pseudomonas aeruginosa PAO1. It holds 7 reactions.
The model file names no subsystems; reactions are grouped by the subsystem or pathway that their identifiers have in BiGG, VMH, KEGG or MetaCyc, so a group may be only a fragment of its pathway.

reaction | equation | compartment | EC | gene rule | PMID
D-serine deaminase | D-Serine -> Ammonium + Pyruvate | cytosol | 4.3.1.18 | - | -
Phosphoglycerate dehydrogenase | 3-Phospho-D-glycerate + Nicotinamide adenine dinucleotide -> 3-Phosphohydroxypyruvate + H+ + Nicotinamide adenine dinucleotide - reduced | cytosol | 1.1.1.95 | - | -
Phosphoserine transaminase | 3-Phosphohydroxypyruvate + L-Glutamate -> 2-Oxoglutarate + O-Phospho-L-serine | cytosol | 2.6.1.52 | - | -
Phosphoserine phosphatase (L-serine) | H2O + O-Phospho-L-serine -> Phosphate + L-Serine | cytosol | 3.1.3.3 | - | -
L-serine deaminase | L-Serine -> Ammonium + Pyruvate | cytosol | 4.3.1.15, 4.3.1.17, 4.3.1.19 | - | -
L-serine deaminase | L-Serine -> Ammonium + Pyruvate | cytosol | 4.3.1.15, 4.3.1.17, 4.3.1.19 | - | -
L-threonine dehydrogenase | Nicotinamide adenine dinucleotide + L-Threonine -> L-2-Amino-3-oxobutanoate + H+ + Nicotinamide adenine dinucleotide - reduced | cytosol | 1.1.1.103 | - | -